KBase model GCF_001693385.1: Alanine, aspartate and glutamate metabolism
Organism: Bradyrhizobium icense
15 reactions and 38 genes.
The model file names no subsystems; reactions are grouped by the subsystem or pathway that their identifiers have in BiGG, VMH, KEGG or MetaCyc, so a group may be only a fragment of its pathway.

1. L-Aspartic acid:oxygen oxidoreductase (deaminating), EC 1.4.3.16, 1.4.3.2
   H2O + O2 + L-Aspartate → NH3 + H2O2 + Oxaloacetate  (cytosol)
   Genes: LMTR13_RS18520

2. L-Aspartate:2-oxoglutarate aminotransferase, EC 2.6.1.1
   2-Oxoglutarate + L-Aspartate ⇌ L-Glutamate + Oxaloacetate  (cytosol)
   Genes: LMTR13_RS25070 and LMTR13_RS25100 and LMTR13_RS25020 and LMTR13_RS25040 and LMTR13_RS21280 and LMTR13_RS26790 and LMTR13_RS32825 and LMTR13_RS32300

3. L-glutamine:D-fructose-6-phosphate isomerase (deaminating), EC 2.6.1.16
   L-Glutamine + D-fructose-6-phosphate ⇌ L-Glutamate + D-Glucosamine phosphate  (cytosol)
   Genes: LMTR13_RS24735 and LMTR13_RS19875 and LMTR13_RS23790

4. (S)-1-pyrroline-5-carboxylate:NAD+ oxidoreductase, EC 1.5.1.12
   2 H2O + NAD + 1-Pyrroline-5-carboxylate ⇌ NADH + L-Glutamate + H+  (cytosol)
   Genes: LMTR13_RS05545

5. L-Glutamate:NAD+ oxidoreductase (deaminating), EC 1.4.1.2, 1.4.1.3, 1.4.1.4
   H2O + NAD + L-Glutamate ⇌ NADH + NH3 + 2-Oxoglutarate + H+  (cytosol)
   Genes: LMTR13_RS32335 or (LMTR13_RS29005 and LMTR13_RS24535)

6. 4-Aminobutanoate:2-oxoglutarate aminotransferase, EC 2.6.1.19
   2-Oxoglutarate + GABA ⇌ L-Glutamate + 4-Oxobutanoate  (cytosol)
   Genes: LMTR13_RS26010

7. L-Glutamate:ammonia ligase (ADP-forming), EC 6.3.1.2
   ATP + NH3 + L-Glutamate → ADP + Phosphate + L-Glutamine + H+  (cytosol)
   Genes: (LMTR13_RS19085 and LMTR13_RS18620) or LMTR13_RS22080

8. L-aspartate:L-glutamine amido-ligase (AMP-forming), EC 6.3.5.4
   H2O + ATP + L-Aspartate + L-Glutamine → PPi + AMP + L-Glutamate + 2 H+ + L-Asparagine  (cytosol)
   Genes: LMTR13_RS08395 and LMTR13_RS10780

9. L-Glutamate:NADP+ oxidoreductase (deaminating), EC 1.4.1.3, 1.4.1.4
   H2O + NADP + L-Glutamate ⇌ NADPH + NH3 + 2-Oxoglutarate + H+  (cytosol)
   Genes: LMTR13_RS29005 and LMTR13_RS24535

10. L-Glutamate:NADP+ oxidoreductase (transaminating), EC 1.4.1.13
   NADP + 2 L-Glutamate ⇌ NADPH + 2-Oxoglutarate + L-Glutamine + H+  (cytosol)
   Genes: LMTR13_RS06695 and LMTR13_RS33935 and LMTR13_RS07780 and LMTR13_RS33930

11. L-Glutamine amidohydrolase, EC 3.5.1.2, 3.5.1.38, 6.3.5.4
   H2O + L-Glutamine → NH3 + L-Glutamate  (cytosol)
   Genes: (LMTR13_RS23385 and LMTR13_RS28125) or LMTR13_RS14725

12. L-Alanine:NAD+ oxidoreductase (deaminating), EC 1.4.1.1
   H2O + NAD + L-Alanine ⇌ NADH + NH3 + Pyruvate + H+  (cytosol)
   Genes: LMTR13_RS26025 and LMTR13_RS14005 and LMTR13_RS25775 and LMTR13_RS24525 and LMTR13_RS26095 and LMTR13_RS32250

13. L-Citrulline:L-aspartate ligase (AMP-forming), EC 6.3.4.5
   ATP + L-Aspartate + Citrulline ⇌ PPi + AMP + 2 H+ + L-Argininosuccinate  (cytosol)
   Genes: LMTR13_RS38055

14. 2-(Nomega-L-arginino)succinate arginine-lyase (fumarate-forming), EC 4.3.2.1
   L-Argininosuccinate ⇌ L-Arginine + Fumarate  (cytosol)
   Genes: LMTR13_RS34650

15. L-Aspartate ammonia-lyase, EC 3.5.1.38, 4.3.1.1
   L-Aspartate ⇌ NH3 + Fumarate  (cytosol)
   Genes: LMTR13_RS32720

Genes: LMTR13_RS18520, LMTR13_RS08395, LMTR13_RS10780, LMTR13_RS34650, LMTR13_RS24735, LMTR13_RS19875, LMTR13_RS23790, LMTR13_RS05545, LMTR13_RS32335, LMTR13_RS29005, LMTR13_RS24535, LMTR13_RS26010, LMTR13_RS19085, LMTR13_RS18620, LMTR13_RS22080, LMTR13_RS23385, LMTR13_RS28125, LMTR13_RS14725, LMTR13_RS26025, LMTR13_RS14005, LMTR13_RS25775, LMTR13_RS24525, LMTR13_RS26095, LMTR13_RS32250, LMTR13_RS25070, LMTR13_RS25100, LMTR13_RS25020, LMTR13_RS25040, LMTR13_RS21280, LMTR13_RS26790, LMTR13_RS32825, LMTR13_RS32300, LMTR13_RS38055, LMTR13_RS06695, LMTR13_RS33935, LMTR13_RS07780, LMTR13_RS33930, LMTR13_RS32720